JX_bin_36_pep (JianfengLiu1/Biohydrogen_GEMs_iMeta): Nucleotide Salvage Pathway
Organism: an organism or community that the file does not name
53 reactions and 30 genes.
The model file names no subsystems; reactions are grouped by the subsystem or pathway that their identifiers have in BiGG, VMH, KEGG or MetaCyc, so a group may be only a fragment of its pathway.

1. Adenylate kinase, EC 2.7.4.3
   AMP + ATP ⇌ 2 ADP  (cytosol)
   Genes: JX_bin_36_GM001189

2. Adentylate kinase (GTP), EC 2.7.4.10, 2.7.4.4
   AMP + GTP ⇌ ADP + GDP  (cytosol)
   Genes: JX_bin_36_GM001189

3. Adentylate kinase (ITP)
   AMP + ITP ⇌ ADP + IDP  (cytosol)
   Genes: JX_bin_36_GM001189

4. Adenosine kinase, EC 2.7.1.20, 2.7.1.74
   Adenosine + ATP → ADP + AMP + H+  (cytosol)
   Genes: JX_bin_36_GM001189

5. Cytidine deaminase, EC 3.5.4.5
   Cytidine + H2O + H+ → Ammonium + Uridine  (cytosol)
   Genes: JX_bin_36_GM000460

6. Pyrimidine-nucleoside phosphorylase (uracil), EC 2.4.2.2, 2.4.2.3
   Phosphate + Uridine ⇌ Alpha-D-Ribose 1-phosphate + Uracil  (cytosol)
   Genes: JX_bin_36_GM000932

7. Purine-nucleoside phosphorylase (Adenosine), EC 2.4.2.1
   Adenosine + Phosphate ⇌ Adenine + Alpha-D-Ribose 1-phosphate  (cytosol)

8. Adenine phosphoribosyltransferase, EC 2.4.2.7, 2.4.2.8
   Adenine + 5-Phospho-alpha-D-ribose 1-diphosphate → AMP + Diphosphate  (cytosol)
   Genes: JX_bin_36_GM001572

9. Deoxyuridine phosphorylase, EC 2.4.2.1, 2.4.2.2, 2.4.2.3, 2.4.2.4
   Deoxyuridine + Phosphate ⇌ 2-Deoxy-D-ribose 1-phosphate + Uracil  (cytosol)
   Genes: JX_bin_36_GM000932

10. Purine-nucleoside phosphorylase (Deoxyinosine), EC 2.4.2.1, 2.4.2.4
   Deoxyinosine + Phosphate ⇌ 2-Deoxy-D-ribose 1-phosphate + Hypoxanthine  (cytosol)

11. Thymidine phosphorylase, EC 2.4.2.2, 2.4.2.4
   Phosphate + Thymidine ⇌ 2-Deoxy-D-ribose 1-phosphate + Thymine  (cytosol)
   Genes: JX_bin_36_GM000932

12. Hypoxanthine phosphoribosyltransferase (Hypoxanthine), EC 2.4.2.8
   Hypoxanthine + 5-Phospho-alpha-D-ribose 1-diphosphate → IMP + Diphosphate  (cytosol)
   Genes: JX_bin_36_GM000025

13. 5'-nucleotidase (IMP), EC 3.1.3.5, 3.1.3.99
   H2O + IMP → Inosine + Phosphate  (cytosol)

14. Uracil phosphoribosyltransferase, EC 2.4.2.9
   5-Phospho-alpha-D-ribose 1-diphosphate + Uracil → Diphosphate + UMP  (cytosol)
   Genes: JX_bin_36_GM001005

15. UMP kinase, EC 2.7.4.14, 2.7.4.22, 2.7.4.4
   ATP + UMP ⇌ ADP + UDP  (cytosol)
   Genes: JX_bin_36_GM001089 or JX_bin_36_GM001798

16. Cytidylate kinase (CMP), EC 2.7.4.14, 2.7.4.25
   ATP + CMP ⇌ ADP + CDP  (cytosol)
   Genes: JX_bin_36_GM001798

17. Pyruvate kinase(4), EC 2.7.1.40
   CDP + H+ + Phosphoenolpyruvate → CTP + Pyruvate  (cytosol)
   Genes: JX_bin_36_GM001484

18. Nucleoside-triphosphatase (CTP), EC 3.6.1.15, 3.6.1.5
   CTP + H2O → CDP + H+ + Phosphate  (cytosol)
   Genes: JX_bin_36_GM000226 or JX_bin_36_GM000388

19. Ribonucleoside-diphosphate reductase (CDP), EC 1.17.4.1
   CDP + Reduced thioredoxin → DCDP + H2O + Oxidized thioredoxin  (cytosol)
   Genes: JX_bin_36_GM001223

20. Cytidylate kinase (dCMP), EC 2.7.4.13, 2.7.4.14, 2.7.4.25
   ATP + DCMP ⇌ ADP + DCDP  (cytosol)
   Genes: JX_bin_36_GM001798

21. Ribonucleoside triphosphate reductase  CTP, EC 1.17.4.2
   CTP + Reduced thioredoxin → DCTP + H2O + Oxidized thioredoxin  (cytosol)
   Genes: JX_bin_36_GM000972

22. Deoxyadenylate kinase, EC 2.7.4.11, 2.7.4.13, 2.7.4.3
   ATP + DAMP ⇌ ADP + DADP  (cytosol)
   Genes: JX_bin_36_GM001189

23. Deoxyguanylate kinase (dGMP:ATP), EC 2.7.4.12, 2.7.4.13, 2.7.4.8
   ATP + DGMP ⇌ ADP + DGDP  (cytosol)
   Genes: JX_bin_36_GM000631

24. Diguanylate cyclase
   2 GTP → Cyclic diguanosine monophosphate + 2 Diphosphate  (cytosol)
   Genes: JX_bin_36_GM000803 or JX_bin_36_GM001272 or JX_bin_36_GM001373

25. Guanylate cyclase, EC 4.6.1.1, 4.6.1.2
   GTP → 3',5'-Cyclic GMP + Diphosphate  (cytosol)
   Genes: JX_bin_36_GM000081 or JX_bin_36_GM000447 or JX_bin_36_GM001373

26. 3',5'-cyclic-nucleotide phosphodiesterase, EC 3.1.4.17, 3.1.4.35
   3',5'-Cyclic GMP + H2O → GMP + H+  (cytosol)
   Genes: JX_bin_36_GM000796 or JX_bin_36_GM001373

27. Guanylate kinase (GMP:ATP), EC 2.7.4.8
   ATP + GMP ⇌ ADP + GDP  (cytosol)
   Genes: JX_bin_36_GM000631

28. Guanine phosphoribosyltransferase, EC 2.4.2.22, 2.4.2.7, 2.4.2.8
   Guanine + 5-Phospho-alpha-D-ribose 1-diphosphate → GMP + Diphosphate  (cytosol)
   Genes: JX_bin_36_GM000025 or JX_bin_36_GM001572

29. Linear diguanylate phosphodiesterase
   5-Phosphoguanylyl(3->5)guanosine + H2O → 2 GMP + H+  (cytosol)

30. Nicotinate-nucleotide adenylyltransferase, EC 2.7.7.1, 2.7.7.18
   ATP + H+ + Nicotinate D-ribonucleotide ⇌ Deamino-NAD+ + Diphosphate  (cytosol)
   Genes: JX_bin_36_GM001608

31. 5'-nucleotidase (dCMP), EC 3.1.3.5, 3.1.3.89
   DCMP + H2O → Deoxycytidine + Phosphate  (cytosol)
   Genes: JX_bin_36_GM001374

32. Deoxycytidine deaminase, EC 3.5.4.5
   Deoxycytidine + H2O + H+ → Deoxyuridine + Ammonium  (cytosol)
   Genes: JX_bin_36_GM000460

33. 5'-nucleotidase (dAMP), EC 3.1.3.5, 3.1.3.89
   DAMP + H2O → Deoxyadenosine + Phosphate  (cytosol)
   Genes: JX_bin_36_GM001374

34. 5'-nucleotidase (dGMP), EC 3.1.3.5, 3.1.3.89
   DGMP + H2O → Deoxyguanosine + Phosphate  (cytosol)
   Genes: JX_bin_36_GM001374

35. Nucleoside-triphosphatase (ITP), EC 3.6.1.5
   H2O + ITP → H+ + IDP + Phosphate  (cytosol)
   Genes: JX_bin_36_GM000226

36. Nucleoside-triphosphatase (GTP), EC 3.6.1.15, 3.6.1.5, 3.6.5.1, 3.6.5.2, 3.6.5.3, 3.6.5.4, 3.6.5.5, 3.6.5.6
   GTP + H2O → GDP + H+ + Phosphate  (cytosol)
   Genes: JX_bin_36_GM000226 or JX_bin_36_GM000973 or JX_bin_36_GM001804 or (JX_bin_36_GM000161 and JX_bin_36_GM001803 and JX_bin_36_GM001804)

37. Nucleoside triphosphate pyrophosphorylase (dttp), EC 3.6.1.19, 3.6.1.9
   DTTP + H2O → DTMP + H+ + Diphosphate  (cytosol)
   Genes: JX_bin_36_GM000378

38. DTMP kinase, EC 2.7.4.12, 2.7.4.13, 2.7.4.9
   ATP + DTMP ⇌ ADP + DTDP  (cytosol)

39. 5'-nucleotidase (dTMP), EC 3.1.3.35, 3.1.3.5, 3.1.3.89
   DTMP + H2O → Phosphate + Thymidine  (cytosol)
   Genes: JX_bin_36_GM001374

40. Pyruvate kinase(2), EC 2.7.1.40
   H+ + Phosphoenolpyruvate + UDP → Pyruvate + UTP  (cytosol)
   Genes: JX_bin_36_GM001484

41. Nucleoside triphosphate pyrophosphorylase (utp), EC 3.6.1.8, 3.6.1.9
   H2O + UTP → H+ + Diphosphate + UMP  (cytosol)
   Genes: JX_bin_36_GM000378

42. Ribonucleoside triphosphate reductase  UTP, EC 1.17.4.2
   Reduced thioredoxin + UTP → DUTP + H2O + Oxidized thioredoxin  (cytosol)
   Genes: JX_bin_36_GM000972

43. DUTP diphosphatase, EC 3.6.1.-, 3.6.1.23, 3.6.1.9
   DUTP + H2O → DUMP + H+ + Diphosphate  (cytosol)
   Genes: JX_bin_36_GM000245

44. 5'-nucleotidase (dUMP), EC 3.1.3.5, 3.1.3.89
   DUMP + H2O → Deoxyuridine + Phosphate  (cytosol)
   Genes: JX_bin_36_GM001374

45. Thymidylate synthase, EC 2.1.1.45
   DUMP + 5,10-Methylenetetrahydrofolate → 7,8-Dihydrofolate + DTMP  (cytosol)
   Genes: JX_bin_36_GM000971

46. Uridylate kinase (dUMP), EC 2.7.4.13, 2.7.4.4, 2.7.4.9
   ATP + DUMP ⇌ ADP + DUDP  (cytosol)
   Genes: JX_bin_36_GM001089 or JX_bin_36_GM001798

47. Pyruvate kinase(3), EC 2.7.1.40
   GDP + H+ + Phosphoenolpyruvate → GTP + Pyruvate  (cytosol)
   Genes: JX_bin_36_GM001484

48. Ribonucleoside-diphosphate reductase (ADP), EC 1.17.4.1
   ADP + Reduced thioredoxin → DADP + H2O + Oxidized thioredoxin  (cytosol)
   Genes: JX_bin_36_GM001223

49. Ribonucleoside-diphosphate reductase (GDP), EC 1.17.4.1
   GDP + Reduced thioredoxin → DGDP + H2O + Oxidized thioredoxin  (cytosol)
   Genes: JX_bin_36_GM001223

50. Ribonucleoside-diphosphate reductase (UDP), EC 1.17.4.1
   Reduced thioredoxin + UDP → DUDP + H2O + Oxidized thioredoxin  (cytosol)
   Genes: JX_bin_36_GM001223

51. Ribonucleoside triphosphate reductase  ATP, EC 1.17.4.2
   ATP + Reduced thioredoxin → DATP + H2O + Oxidized thioredoxin  (cytosol)
   Genes: JX_bin_36_GM000972

52. Ribonucleoside triphosphate reductase  GTP, EC 1.17.4.2
   GTP + Reduced thioredoxin → DGTP + H2O + Oxidized thioredoxin  (cytosol)
   Genes: JX_bin_36_GM000972

53. Nucleoside triphosphate tripolyhydrolase, EC 3.1.5.1
   DGTP + H2O → Deoxyguanosine + Inorganic triphosphate  (cytosol)
   Genes: JX_bin_36_GM001512